AGORA2 Escherichia coli MP021017 11: Reactions with no subsystem
Organism: Escherichia coli MP021017 11
39 reactions and 18 genes.

reaction | equation | compartment | EC | gene rule | PMID
ATP synthase (four protons for one ATP), periplasmatic | ADP [cytosol] + 4 H+ [periplasm] + phosphate [cytosol] -> ATP [cytosol] + H2O [cytosol] + 3 H+ [cytosol] | several | - | - | -
cytochrome oxidase bd (ubiquinol-8: 2 protons), periplasmatic | 2 H+ [cytosol] + 0.5 O2 [cytosol] + Ubiquinol-8 [cytosol] -> H2O [cytosol] + 2 H+ [periplasm] + Ubiquinone-8 [cytosol] | several | - | - | -
formate dehydrogenase (quinone-8: 2 protons), periplasmatic | Formate [cytosol] + 3 H+ [cytosol] + Ubiquinone-8 [cytosol] -> CO2 [cytosol] + 2 H+ [periplasm] + Ubiquinol-8 [cytosol] | several | - | - | -
FMNH2-dependent monooxygenase | Reduced FMN + Isethionic acid + O2 -> FMN + glycolaldehyde + H2O + H+ + Sulfite | cytosol | 1.14.14.5 | ECMP02101711_RS18135 | -
FMNH2-dependent monooxygenase (methanesulfonate) | Reduced FMN + methanesulfonate + O2 -> formaldehyde + FMN + H2O + H+ + Sulfite | cytosol | 1.14.14.34, 1.14.14.5, 1.14.14. | ECMP02101711_RS18135 | -
FMNH2-dependent monooxygenase (ethanesulfonate) | ethanesulfonate + Reduced FMN + O2 -> Acetaldehyde + FMN + H2O + H+ + Sulfite | cytosol | - | ECMP02101711_RS18135 | -
FMNH2-dependent monooxygenase (butanesulfonate) | butanesulfonate + Reduced FMN + O2 -> Butanal + FMN + H2O + H+ + Sulfite | cytosol | 1.14.14.5 | ECMP02101711_RS18135 | -
FMN-dependent monooxygenase (hexanesulfonate) | Reduced FMN + hexanesulfonate + O2 -> FMN + H2O + H+ + hexanal + Sulfite | cytosol | - | ECMP02101711_RS18135 | -
FMNH2-dependent monooxygenase (sulfoacetate) | Reduced FMN + O2 + sulfoacetate -> FMN + glyoxylate + H2O + H+ + Sulfite | cytosol | - | ECMP02101711_RS18135 | -
Fe2 NAD oxidoreductase | 2 Fe2+ + H+ + NAD+ <-> 2 Fe3+ + NADH | cytosol | - | ECMP02101711_RS18755 | -
bio1 | 0.0030965 10-Formyltetrahydrofolate + 0.0030965 2-Demethylmenaquinone 8 + 0.0030965 5-Methyltetrahydrofolate + 0.0030965 acyl carrier protein + 0.025011 Peptidoglycan polymer (n subunits) + 0.0030965 Adenosylcobalamin + 0.42793 L-alanine + 0.0030965 S-Adenosyl-L-methionine + 0.2467 L-arginine + 0.20083 L-asparagine + 0.20083 L-aspartate + 40.1102 ATP + 0.0030965 calcium(2+) + 0.0030965 Chloride + 0.010648 cardiolipin (tetraoctadecanoyl, n-C18:0) + 0.010648 cardiolipin (14-methyl-hexadecanoyl, anteiso-C17) + 0.010648 cardiolipin (15-methyl-hexadecanoyl, iso-C17) + 0.0030965 CoA + 0.0030965 Co2+ + 0.025011 core oligosaccharide lipid A + 0.084104 CTP + 0.0030965 Cu2+ + 0.076147 L-cysteine + 0.01586 dATP + 0.016181 dCTP + 0.016181 dGTP + DNA replication + 0.02504 dTDP-L-rhamnose + 0.01586 dTTP + 0.0030965 FAD + 0.0030965 Fe2+ + 0.0030965 Fe3+ + 0.21909 L-glutamine + 0.21909 L-glutamate + 0.50987 Glycine + 0.0030965 Reduced glutathione + 0.13541 GTP + 35.5403 H2O + 0.079264 L-histidine + 0.2418 L-isoleucine + 0.0030965 potassium + 0.02504 KDO(2)-lipid IV(A) with laurate + 0.37539 L-leucine + 0.28544 L-lysine + 0.1278 L-methionine + 0.0030965 magnesium + 0.0030965 Mn2+ + 0.0030965 Menaquinone 8 + 0.0030965 NAD+ + 0.0030965 NADP+ + 0.010648 phosphatidylethanolamine (dioctadecanoyl, n-C18:0) + 0.010648 Phosphatidylethanolamine (14-methyl-hexadecanoyl, anteiso-C17) + 0.010648 Phosphatidylethanolamine (15-methyl-hexadecanoyl, iso-C17) + 0.010648 Phosphatidylglycerol (dioctadecanoyl, n-C18:0) + 0.010648 Phosphatidylglycerol (14-methyl-hexadecanoyl, anteiso-C17) + 0.010648 Phosphatidylglycerol (15-methyl-hexadecanoyl, iso-C17) + 0.15452 L-phenylalanine + 0.0030965 Protoheme + 0.18435 L-proline + Protein biosynthesis + 0.0030965 Putrescine + 0.0030965 Pyridoxal 5-phosphate + 0.0030965 Ubiquinone-8 + 0.0030965 Riboflavin + RNA transcription + 0.17946 L-serine + 0.0030965 Siroheme + 0.0030965 sulfate + 0.0030965 Spermidine + 0.0030965 5,6,7,8-Tetrahydrofolate + 0.0030965 Thiamine diphosphate + 0.21107 L-threonine + 0.047202 L-tryptophan + 0.12068 L-tyrosine + 0.025011 Undecaprenyl diphosphate + 0.090832 UTP + 0.35223 L-valine + 0.0030965 Zinc -> 0.025011 Peptidoglycan polymer (n-1 subunits) + 40 ADP + 0.0030965 apoprotein + Produced biomass + 0.0030965 Cobinamide + 0.0030965 5,6-Dimethylbenzimidazole + 40 H+ + 39.9969 phosphate + 0.4846 Diphosphate | cytosol | - | - | -
flavin reductase (NAD) | H+ + NADH + Riboflavin -> NAD+ + Reduced riboflavin | cytosol | 1.5.1.36, 1.5.1.41 | ECMP02101711_RS20170 | -
frdo | Reduced ferredoxin + NADP+ -> Oxidized ferredoxin + H+ + NADPH | cytosol | 1.18.1.2 | ECMP02101711_RS02615 or WP_001287031.1 or WP_001693348.1 | -
hydrogen:ferredoxin oxidoreductase | Reduced ferredoxin -> Oxidized ferredoxin + Hydrogen | cytosol | 1.12.7.2 | - | -
hydrogenase (ubiquinone-8: 2 protons), periplasmatic | Hydrogen [cytosol] + 2 H+ [cytosol] + Ubiquinone-8 [cytosol] -> 2 H+ [periplasm] + Ubiquinol-8 [cytosol] | several | - | - | -
Hydrogenase (menaquinone8: 2 protons), periplasmatic | Hydrogen [cytosol] + 2 H+ [cytosol] + Menaquinone 8 [cytosol] -> 2 H+ [periplasm] + Menaquinol 8 [cytosol] | several | - | - | -
Cytochrome oxidase, proton pump (Menaquinol), periplasmatic | 4 H+ [cytosol] + Menaquinol 8 [cytosol] + 0.5 O2 [cytosol] -> H2O [cytosol] + 4 H+ [periplasm] + Menaquinone 8 [cytosol] | several | - | - | -
NADH dehydrogenase (menaquinone-8 & 0 protons) | H+ + Menaquinone 8 + NADH -> Menaquinol 8 + NAD+ | cytosol | 1.6.5.3 | ECMP02101711_RS17165 or WP_001410787.1 or WP_001295439.1 | -
cytochrome oxidase bd (menaquinol-8: 2 protons), periplasmatic | 2 H+ [cytosol] + Menaquinol 8 [cytosol] + 0.5 O2 [cytosol] -> H2O [cytosol] + 2 H+ [periplasm] + Menaquinone 8 [cytosol] | several | - | - | -
Dimethyl sulfoxide reductase (Menaquinol 8) | Dimethyl sulfoxide + Menaquinol 8 -> Dimethyl sulfide + H2O + Menaquinone 8 | cytosol | 1.8.5.3 | ECMP02101711_RS18330 and ECMP02101711_RS18325 and ECMP02101711_RS18335 | -
Dimethyl sulfoxide reductase (Menaquinol), periplasmatic | Dimethyl sulfoxide [periplasm] + Menaquinol 8 [cytosol] -> Dimethyl sulfide [periplasm] + H2O [periplasm] + Menaquinone 8 [cytosol] | several | - | - | -
Ammonia-forming cytochrome c nitrite reductase, periplasmic (Menaquinol), periplasmatic | 2 H+ [periplasm] + 3 Menaquinol 8 [cytosol] + Nitrite [periplasm] -> 2 H2O [periplasm] + 3 Menaquinone 8 [cytosol] + Ammonium [periplasm] | several | - | - | -
Nitrate reductase (Menaquinol-8), periplasmatic | 2 H+ [cytosol] + Menaquinol 8 [cytosol] + Nitrate [cytosol] -> H2O [cytosol] + 2 H+ [periplasm] + Menaquinone 8 [cytosol] + Nitrite [cytosol] | several | - | - | -
Cytochrome c nitrite reductase | 6 Ferricytochrome c + 2 H2O + Ammonium <-> 6 Ferrocytochrome C + 8 H+ + Nitrite | cytosol | 1.7.2.2 | ECMP02101711_RS01930 | -
Respiratory nitrate reductase, periplasmic (Menaquinol), periplasmatic | Menaquinol 8 [cytosol] + Nitrate [periplasm] -> H2O [periplasm] + Menaquinone 8 [cytosol] + Nitrite [periplasm] | several | - | - | -
Ammonia-forming cytochrome c nitrite reductase, periplasmic (Ubiquinol), periplasmatic | 2 H+ [periplasm] + Nitrite [periplasm] + 3 Ubiquinol-8 [cytosol] -> 2 H2O [periplasm] + Ammonium [periplasm] + 3 Ubiquinone-8 [cytosol] | several | - | - | -
Trimethylamine N-oxide reductase (menaquinol 8) | H+ + Menaquinol 8 + Trimethylamine N-oxide -> H2O + Menaquinone 8 + trimethylamine | cytosol | 1.6.6.9 | ECMP02101711_RS18330 and ECMP02101711_RS18325 and ECMP02101711_RS18335 | -
Trimethylamine N-oxide reductase menaquinol 8 (extracellular) irreversible, periplasmatic | H+ [periplasm] + Menaquinol 8 [cytosol] + Trimethylamine N-oxide [periplasm] -> H2O [periplasm] + Menaquinone 8 [cytosol] + trimethylamine [periplasm] | several | - | - | -
Trimethylamine N-oxide reductase demethylmenaquinol 8 (extracellular), periplasmatic | 2-Demethylmenaquinol 8 [cytosol] + H+ [periplasm] + Trimethylamine N-oxide [periplasm] <-> 2-Demethylmenaquinone 8 [cytosol] + H2O [periplasm] + trimethylamine [periplasm] | several | - | - | -
Hydrogenase (Demethylmenaquinone-8: 2 protons) | 2-Demethylmenaquinone 8 + Hydrogen -> 2-Demethylmenaquinol 8 | cytosol | 1.12.99.6 | (ECMP02101711_RS07200 or ECMP02101711_RS17795) and (ECMP02101711_RS07215 or ECMP02101711_RS17790) | -
Dimethyl sulfoxide reductase (Demethylmenaquinol 8) | 2-Demethylmenaquinol 8 + Dimethyl sulfoxide -> 2-Demethylmenaquinone 8 + Dimethyl sulfide + H2O | cytosol | 1.8.5.3 | ECMP02101711_RS18335 and ECMP02101711_RS18330 and ECMP02101711_RS18325 | -
NADH dehydrogenase (demethylmenaquinone-8 & 0 protons) | 2-Demethylmenaquinone 8 + H+ + NADH -> 2-Demethylmenaquinol 8 + NAD+ | cytosol | 1.6.5.3 | WP_001410787.1 or WP_001295439.1 or ECMP02101711_RS17165 | -
Dimethyl sulfoxide reductase (2-demethylmenaquinone), periplasmatic | 2-Demethylmenaquinol 8 [cytosol] + Dimethyl sulfoxide [periplasm] -> 2-Demethylmenaquinone 8 [cytosol] + Dimethyl sulfide [periplasm] + H2O [periplasm] | several | - | - | -
Trimethylamine N-oxide reductase (demethylmenaquinol 8) | 2-Demethylmenaquinol 8 + H+ + Trimethylamine N-oxide -> 2-Demethylmenaquinone 8 + H2O + trimethylamine | cytosol | 1.6.6.9 | ECMP02101711_RS18330 and ECMP02101711_RS18325 and ECMP02101711_RS18335 | -
NADH dehydrogenase (ubiquinone-8 ) | H+ + NADH + Ubiquinone-8 -> NAD+ + Ubiquinol-8 | cytosol | 1.6.5.3 | ECMP02101711_RS17165 or WP_001295439.1 or WP_001410787.1 | -
NADH dehydrogenase (ubiquinone-8 & 3.5 protons), periplasmatic | 4.5 H+ [cytosol] + NADH [cytosol] + Ubiquinone-8 [cytosol] -> 3.5 H+ [periplasm] + NAD+ [cytosol] + Ubiquinol-8 [cytosol] | several | - | - | -
Nitrate reductase (Ubiquinol-8), periplasmatic | 2 H+ [cytosol] + Nitrate [cytosol] + Ubiquinol-8 [cytosol] -> H2O [cytosol] + 2 H+ [periplasm] + Nitrite [cytosol] + Ubiquinone-8 [cytosol] | several | - | - | -
Respiratory nitrate reductase, periplasmic (Ubiquinol), periplasmatic | Nitrate [periplasm] + Ubiquinol-8 [cytosol] -> H2O [periplasm] + Nitrite [periplasm] + Ubiquinone-8 [cytosol] | several | - | - | -
sn-glycerol 3-phosphate:quinone oxidoreductase | Glycerol 3-phosphate + Chinone <-> Dihydroxyacetone phosphate + Hydroquinone | cytosol | - | WP_001685610.1 | -

Genes: ECMP02101711_RS18330, ECMP02101711_RS18325, ECMP02101711_RS18335, ECMP02101711_RS18135, ECMP02101711_RS18755, ECMP02101711_RS20170, ECMP02101711_RS02615, WP_001287031.1, WP_001693348.1, ECMP02101711_RS07200, ECMP02101711_RS17795, ECMP02101711_RS07215, ECMP02101711_RS17790, ECMP02101711_RS17165, WP_001410787.1, WP_001295439.1, ECMP02101711_RS01930, WP_001685610.1